"Central carbon metabolism, Pentose bisphosphate pathway" in an organism or community that the file does not name
Subsystem of iPfu, Genome-scale metabolic model of Pyrococcus furiosus Strain DSM 3638 (zhanglab/GEM-iPfu), a genome-scale metabolic model of an organism or community that the file does not name. It holds 8 reactions and 6 genes.

1. AMP phosphorylase (AMPpase), EC 2.4.2.57
   Phosphate + AMP -> Adenine + D-Ribose 1,5-bisphosphate (R15P)  (cytosol)
   Genes: PF1607
   Evidence: PMID 23065974

2. Adenosine phosphorylase (APP)
   Phosphate + Adenosine <-> Adenine + alpha-D-Ribose 1-phosphate (R1P)  (cytosol)
   Genes: PF0016
   Evidence: PMID 25822915

3. ADP-dependent ribose-1-phosphate 5-kinase (R1P kinase), EC 2.7.1.212
   ADP + alpha-D-Ribose 1-phosphate (R1P) -> AMP + D-Ribose 1,5-bisphosphate (R15P)  (cytosol)
   Genes: PF1886
   Evidence: PMID 25822915

4. Ribose 1,5-bisphosphate isomerase (R15P isomerase), EC 5.3.1.29
   D-Ribose 1,5-bisphosphate (R15P) -> D-Ribulose 1,5-bisphosphate (RuBP)  (cytosol)
   Genes: PF0122
   Evidence: PMID 17303759

5. Ribulose 1,5-bisphosphate carboxylase (RubisCO), type III, EC 4.1.1.39
   H2O + CO2 + D-Ribulose 1,5-bisphosphate (RuBP) <-> 2 3-Phospho-D-glycerate (3PG)  (cytosol)
   Genes: PF1156
   Evidence: PMID 17303759

6. Guanosine phosphorylase (GPP)
   Phosphate + Guanosine <-> Guanine + alpha-D-Ribose 1-phosphate (R1P)  (cytosol)
   Genes: PF0853
   Evidence: PMID 25822915

7. CMP phosphorylase (CMPpase), EC 2.4.2.57
   Phosphate + CMP -> Cytosine + D-Ribose 1,5-bisphosphate (R15P)  (cytosol)
   Genes: PF1607
   Evidence: PMID 23065974

8. UMP phosphorylase (UMPpase), EC 2.4.2.57
   Phosphate + UMP -> Uracil + D-Ribose 1,5-bisphosphate (R15P)  (cytosol)
   Genes: PF1607
   Evidence: PMID 23065974

Genes: PF1156, PF0122, PF1607, PF1886, PF0016, PF0853